Butanoate metabolism in Streptococcus mutans TCI 249
Subsystem of AGORA2 Streptococcus mutans TCI 249, a genome-scale metabolic model of Streptococcus mutans TCI 249, version 2.01. It holds 5 reactions and 9 genes.

1. acetolactate decarboxylase, EC 4.1.1.5
   (S)-2-Acetolactate + H+ → (R)-Acetoin + CO2  (cytosol)
   Genes: KAS_RS0106485 or budA [WP_002263093.1]

2. acetoin dehydrogenase complex, EC 2.3.1.190
   (R)-Acetoin + CoA + NAD+ ⇌ Acetaldehyde + Acetyl-CoA + H+ + NADH  (cytosol)
   Genes: KAS_RS0100585 and KAS_RS0100580 and KAS_RS0100575 and KAS_RS0100570

3. R R butanediol dehydrogenase, EC 1.1.1.4
   R R 2 3 Butanediol + NAD+ ⇌ (R)-Acetoin + H+ + NADH  (cytosol)
   Genes: KAS_RS0105985

4. acyl-CoA dehydrogenase (butanoyl-CoA), EC 1.3.8.1
   crotonoyl-CoA(4-) + H+ + NADH ⇌ Butanoyl-CoA + NAD+  (cytosol)
   Genes: KAS_RS0104325

5. succinate-semialdehyde dehydrogenase (NAD), reversible, EC 1.2.1.16, 1.2.1.24
   H2O + NAD+ + Succinic semialdehyde ⇌ 2 H+ + NADH + Succinate  (cytosol)
   Genes: KAS_RS0109415